# Biosynthesis of secondary metabolites - Methanothermobacter tenebrarum (part 1 of 2)
KEGG pathway mtee01110
Organism: Methanothermobacter tenebrarum (Prokaryotes > Archaea > Methanobacteriota > Methanothermobacter)
The steps and any description are KEGG's general ones. This genome's genes are matched to them by orthology.
Class: Pathway map

[Valine/isoleucine biosynthesis, pyruvate => valine / 2-oxobutanoate => isoleucine (module M00019, complete in this genome)]
1) Pyruvate <=> (S)-2-Acetolactate. (S)-2-Acetolactate + CO2 <=> 2 Pyruvate (R00226, EC 2.2.1.6). Catalysed by acetolactate synthase I/II/III large subunit: MTTB_00220, MTTB_12650; acetolactate synthase I/III small subunit: MTTB_00210.
2) (S)-2-Acetolactate <=> 3-Hydroxy-3-methyl-2-oxobutanoic acid (R05071, EC 1.1.1.86). Catalysed by ketol-acid reductoisomerase: MTTB_00200.
3) 3-Hydroxy-3-methyl-2-oxobutanoic acid <=> (R)-2,3-Dihydroxy-3-methylbutanoate. (R)-2,3-Dihydroxy-3-methylbutanoate + NADP+ <=> 3-Hydroxy-3-methyl-2-oxobutanoic acid + NADPH + H+ (R04440, EC 1.1.1.86). Catalysed by ketol-acid reductoisomerase: MTTB_00200.
- Alternative to steps 2-3: (S)-2-Acetolactate => (R)-2,3-Dihydroxy-3-methylbutanoate. (R)-2,3-Dihydroxy-3-methylbutanoate + NADP+ <=> (S)-2-Acetolactate + NADPH + H+ (R04439, EC 1.1.1.86). Catalysed by ketol-acid reductoisomerase: MTTB_00200.
4) (R)-2,3-Dihydroxy-3-methylbutanoate <=> 3-Methyl-2-oxobutanoic acid. (R)-2,3-Dihydroxy-3-methylbutanoate <=> 3-Methyl-2-oxobutanoic acid + H2O (R04441, EC 4.2.1.9). Catalysed by dihydroxy-acid dehydratase: MTTB_00270.
5) 3-Methyl-2-oxobutanoic acid <=> L-Valine. L-Valine + 2-Oxoglutarate <=> 3-Methyl-2-oxobutanoic acid + L-Glutamate (R01214, EC 2.6.1.42). Catalysed by branched-chain amino acid aminotransferase: MTTB_00140.
6) New starting compound: 2-Oxobutanoate <=> (S)-2-Aceto-2-hydroxybutanoate. Pyruvate + 2-Oxobutanoate <=> (S)-2-Aceto-2-hydroxybutanoate + CO2 (R08648, EC 2.2.1.6). Catalysed by acetolactate synthase I/II/III large subunit: MTTB_00220, MTTB_12650; acetolactate synthase I/III small subunit: MTTB_00210.
7) (S)-2-Aceto-2-hydroxybutanoate <=> (R)-3-Hydroxy-3-methyl-2-oxopentanoate (R05069, EC 1.1.1.86). Catalysed by ketol-acid reductoisomerase: MTTB_00200.
8) (R)-3-Hydroxy-3-methyl-2-oxopentanoate <=> (R)-2,3-Dihydroxy-3-methylpentanoate. (R)-2,3-Dihydroxy-3-methylpentanoate + NADP+ <=> (R)-3-Hydroxy-3-methyl-2-oxopentanoate + NADPH + H+ (R05068, EC 1.1.1.86). Catalysed by ketol-acid reductoisomerase: MTTB_00200.
9) (R)-2,3-Dihydroxy-3-methylpentanoate <=> (S)-3-Methyl-2-oxopentanoic acid. (R)-2,3-Dihydroxy-3-methylpentanoate <=> (S)-3-Methyl-2-oxopentanoic acid + H2O (R05070, EC 4.2.1.9). Catalysed by dihydroxy-acid dehydratase: MTTB_00270.
10) (S)-3-Methyl-2-oxopentanoic acid <=> L-Isoleucine. L-Isoleucine + 2-Oxoglutarate <=> (S)-3-Methyl-2-oxopentanoic acid + L-Glutamate (R02199, EC 2.6.1.42). Catalysed by branched-chain amino acid aminotransferase: MTTB_00140.

[Lysine biosynthesis, DAP aminotransferase pathway, aspartate => lysine (module M00527, complete in this genome)]
1) L-Aspartate <=> 4-Phospho-L-aspartate. ATP + L-Aspartate <=> ADP + 4-Phospho-L-aspartate (R00480, EC 2.7.2.4). Catalysed by aspartate kinase: MTTB_05810.
2) 4-Phospho-L-aspartate <=> L-Aspartate 4-semialdehyde. L-Aspartate 4-semialdehyde + Orthophosphate + NADP+ <=> 4-Phospho-L-aspartate + NADPH + H+ (R02291, EC 1.2.1.11). Catalysed by aspartate-semialdehyde dehydrogenase: MTTB_05840.
3) L-Aspartate 4-semialdehyde <=> (2S,4S)-4-Hydroxy-2,3,4,5-tetrahydrodipicolinate. L-Aspartate 4-semialdehyde + Pyruvate <=> (2S,4S)-4-Hydroxy-2,3,4,5-tetrahydrodipicolinate + H2O (R10147, EC 4.3.3.7). Catalysed by 4-hydroxy-tetrahydrodipicolinate synthase: MTTB_05820.
4) (2S,4S)-4-Hydroxy-2,3,4,5-tetrahydrodipicolinate <=> 2,3,4,5-Tetrahydrodipicolinate. 2,3,4,5-Tetrahydrodipicolinate + NAD+ + H2O <=> (2S,4S)-4-Hydroxy-2,3,4,5-tetrahydrodipicolinate + NADH + H+ (R04198, EC 1.17.1.8). Catalysed by 4-hydroxy-tetrahydrodipicolinate reductase: MTTB_05830. Alternatively: 2,3,4,5-Tetrahydrodipicolinate + NADP+ + H2O <=> (2S,4S)-4-Hydroxy-2,3,4,5-tetrahydrodipicolinate + NADPH + H+ (R04199, EC 1.17.1.8). Catalysed by 4-hydroxy-tetrahydrodipicolinate reductase: MTTB_05830.
5) 2,3,4,5-Tetrahydrodipicolinate <=> LL-2,6-Diaminoheptanedioate. LL-2,6-Diaminoheptanedioate + 2-Oxoglutarate <=> 2,3,4,5-Tetrahydrodipicolinate + L-Glutamate + H2O (R07613, EC 2.6.1.83). Catalysed by LL-diaminopimelate aminotransferase: MTTB_10900.
6) LL-2,6-Diaminoheptanedioate <=> meso-2,6-Diaminoheptanedioate (R02735, EC 5.1.1.7). Catalysed by diaminopimelate epimerase: MTTB_01140.
7) meso-2,6-Diaminoheptanedioate <=> L-Lysine. meso-2,6-Diaminoheptanedioate <=> L-Lysine + CO2 (R00451, EC 4.1.1.20). Catalysed by diaminopimelate decarboxylase: MTTB_01130.

[C5 isoprenoid biosynthesis, mevalonate pathway, archaea (module M00849, complete in this genome)]
1) Acetyl-CoA <=> Acetoacetyl-CoA. 2 Acetyl-CoA <=> CoA + Acetoacetyl-CoA (R00238, EC 2.3.1.9). Catalysed by acetyl-CoA C-acetyltransferase: MTTB_05890.
2) Acetoacetyl-CoA + Acetyl-CoA <=> (S)-3-Hydroxy-3-methylglutaryl-CoA. (S)-3-Hydroxy-3-methylglutaryl-CoA + CoA <=> Acetyl-CoA + H2O + Acetoacetyl-CoA (R01978, EC 2.3.3.10). Catalysed by hydroxymethylglutaryl-CoA synthase: MTTB_05900.
3) (S)-3-Hydroxy-3-methylglutaryl-CoA <=> (R)-Mevalonate. (R)-Mevalonate + CoA + 2 NADP+ <=> (S)-3-Hydroxy-3-methylglutaryl-CoA + 2 NADPH + 2 H+ (R02082, EC 1.1.1.34). Catalysed by hydroxymethylglutaryl-CoA reductase (NADPH): MTTB_09960.
4) (R)-Mevalonate <=> (R)-5-Phosphomevalonate. ATP + (R)-Mevalonate <=> ADP + (R)-5-Phosphomevalonate (R02245, EC 2.7.1.36). Catalysed by mevalonate kinase: MTTB_10960.
5) (R)-5-Phosphomevalonate <=> trans-Anhydromevalonate 5-phosphate. (R)-5-Phosphomevalonate <=> trans-Anhydromevalonate 5-phosphate + H2O (R12894, EC 4.2.1.182). Catalysed by phosphomecalonate degydratase small subunit: MTTB_15270; phosphomecalonate degydratase large subunit: MTTB_00060.
6) trans-Anhydromevalonate 5-phosphate <=> Isopentenyl phosphate. trans-Anhydromevalonate 5-phosphate <=> Isopentenyl phosphate + CO2 (R12895, EC 4.1.1.126). Catalysed by flavin prenyltransferase: MTTB_07200; anhydromevalonate phosphate decarboxylase: MTTB_15830.
7) From the product of step 3: (R)-Mevalonate <=> (R)-Mevalonate 3-phosphate. Reaction R10779. No gene is listed for this step.
8) (R)-Mevalonate 3-phosphate <=> (R)-Mevalonate 3,5-bisphosphate. Reaction R10780. No gene is listed for this step.
9) (R)-Mevalonate 3,5-bisphosphate <=> Isopentenyl phosphate. Reaction R10781. No gene is listed for this step.
10) Isopentenyl phosphate <=> Isopentenyl diphosphate. ATP + Isopentenyl phosphate <=> ADP + Isopentenyl diphosphate (R10093, EC 2.7.4.26). Catalysed by isopentenyl phosphate kinase: MTTB_10950.
11) Isopentenyl diphosphate <=> Dimethylallyl diphosphate (R01123, EC 5.3.3.2). Catalysed by isopentenyl-diphosphate Delta-isomerase: MTTB_10940.

[Tryptophan biosynthesis, chorismate => tryptophan (module M00023, complete in this genome)]
1) Chorismate <=> Anthranilate. Chorismate + Ammonia <=> Anthranilate + Pyruvate + H2O (R00985, EC 4.1.3.27). Catalysed by anthranilate synthase component I: MTTB_13970; anthranilate synthase component II: MTTB_13980. Alternatively: Chorismate + L-Glutamine <=> Anthranilate + Pyruvate + L-Glutamate (R00986, EC 4.1.3.27). Catalysed by anthranilate synthase component I: MTTB_13970; anthranilate synthase component II: MTTB_13980.
2) Anthranilate <=> N-(5-Phospho-D-ribosyl)anthranilate. N-(5-Phospho-D-ribosyl)anthranilate + Diphosphate <=> Anthranilate + 5-Phospho-alpha-D-ribose 1-diphosphate (R01073, EC 2.4.2.18). Catalysed by anthranilate phosphoribosyltransferase: MTTB_14030.
3) N-(5-Phospho-D-ribosyl)anthranilate <=> 1-(2-Carboxyphenylamino)-1-deoxy-D-ribulose 5-phosphate (R03509, EC 5.3.1.24). Catalysed by phosphoribosylanthranilate isomerase: MTTB_14000.
4) 1-(2-Carboxyphenylamino)-1-deoxy-D-ribulose 5-phosphate <=> Indoleglycerol phosphate. 1-(2-Carboxyphenylamino)-1-deoxy-D-ribulose 5-phosphate <=> Indoleglycerol phosphate + CO2 + H2O (R03508, EC 4.1.1.48). Catalysed by indole-3-glycerol phosphate synthase: MTTB_13990.
5) Indoleglycerol phosphate <=> L-Tryptophan. L-Serine + Indoleglycerol phosphate <=> L-Tryptophan + D-Glyceraldehyde 3-phosphate + H2O (R02722, EC 4.2.1.20). Catalysed by tryptophan synthase alpha chain: MTTB_14020; tryptophan synthase beta chain: MTTB_14010; tryptophan synthase beta chain: MTTB_00470.

[Leucine biosynthesis, 2-oxoisovalerate => 2-oxoisocaproate (module M00432, complete in this genome)]
1) 3-Methyl-2-oxobutanoic acid + Acetyl-CoA <=> alpha-Isopropylmalate. alpha-Isopropylmalate + CoA <=> Acetyl-CoA + 3-Methyl-2-oxobutanoic acid + H2O (R01213, EC 2.3.3.13). Catalysed by 2-isopropylmalate synthase: MTTB_00510.
2) alpha-Isopropylmalate <=> (2R,3S)-3-Isopropylmalate. alpha-Isopropylmalate <=> 2-Isopropylmaleate + H2O (R03968, EC 4.2.1.33). Catalysed by 3-isopropylmalate/(R)-2-methylmalate dehydratase large subunit: MTTB_15750; 3-isopropylmalate/(R)-2-methylmalate dehydratase small subunit: MTTB_15760. Then: (2R,3S)-3-Isopropylmalate <=> 2-Isopropylmaleate + H2O (R04001, EC 4.2.1.33). Catalysed by 3-isopropylmalate/(R)-2-methylmalate dehydratase large subunit: MTTB_15750; 3-isopropylmalate/(R)-2-methylmalate dehydratase small subunit: MTTB_15760.
3) (2R,3S)-3-Isopropylmalate => 4-Methyl-2-oxopentanoate. (2R,3S)-3-Isopropylmalate + NAD+ <=> (2S)-2-Isopropyl-3-oxosuccinate + NADH + H+ (R04426, EC 1.1.1.85). Catalysed by 3-isopropylmalate dehydrogenase: MTTB_15770. Then: 4-Methyl-2-oxopentanoate + CO2 <=> (2S)-2-Isopropyl-3-oxosuccinate (R01652). Non-enzymatic.

[dTDP-L-Rha biosynthesis, Glc-1P => dTDP-L-Rha (module M00793, complete in this genome)]
1) D-Glucose 1-phosphate <=> dTDP-glucose. dTTP + D-Glucose 1-phosphate <=> Diphosphate + dTDP-glucose (R02328, EC 2.7.7.24). Catalysed by glucose-1-phosphate thymidylyltransferase: MTTB_12010; UDP-N-acetylglucosamine diphosphorylase / glucose-1-phosphate thymidylyltransferase / UDP-N-acetylgalactosamine diphosphorylase / glucosamine-1-phosphate N-acetyltransferase / galactosamine-1-phosphate N-acetyltransferase: MTTB_12600.
2) dTDP-glucose <=> dTDP-4-oxo-6-deoxy-D-glucose. dTDP-glucose <=> dTDP-4-oxo-6-deoxy-D-glucose + H2O (R06513, EC 4.2.1.46). Catalysed by dTDP-glucose 4,6-dehydratase: MTTB_08030, MTTB_12030.
3) dTDP-4-oxo-6-deoxy-D-glucose <=> dTDP-4-dehydro-beta-L-rhamnose (R06514, EC 5.1.3.13). Catalysed by dTDP-4-dehydrorhamnose 3,5-epimerase: MTTB_12020.
4) dTDP-4-dehydro-beta-L-rhamnose <=> dTDP-L-rhamnose. dTDP-L-rhamnose + NADP+ <=> dTDP-4-dehydro-beta-L-rhamnose + NADPH + H+ (R02777, EC 1.1.1.133). Catalysed by dTDP-4-dehydrorhamnose reductase: MTTB_12000.

[C10-C20 isoprenoid biosynthesis, bacteria (module M00364, complete in this genome)]
1) Dimethylallyl diphosphate + Isopentenyl diphosphate <=> Geranyl diphosphate. Dimethylallyl diphosphate + Isopentenyl diphosphate <=> Diphosphate + Geranyl diphosphate (R01658, EC 2.5.1.1). Catalysed by geranylgeranyl diphosphate synthase, type I: MTTB_10920.
2) Geranyl diphosphate + Isopentenyl diphosphate <=> trans,trans-Farnesyl diphosphate. Geranyl diphosphate + Isopentenyl diphosphate <=> Diphosphate + trans,trans-Farnesyl diphosphate (R02003, EC 2.5.1.10). Catalysed by geranylgeranyl diphosphate synthase, type I: MTTB_10920.
3) trans,trans-Farnesyl diphosphate + Isopentenyl diphosphate <=> Geranylgeranyl diphosphate. trans,trans-Farnesyl diphosphate + Isopentenyl diphosphate <=> Diphosphate + Geranylgeranyl diphosphate (R02061, EC 2.5.1.29). Catalysed by geranylgeranyl diphosphate synthase, type I: MTTB_10920.

[Histidine biosynthesis, PRPP => histidine (module M00026, partly present)]
1) 5-Phospho-alpha-D-ribose 1-diphosphate <=> 1-(5-Phospho-D-ribosyl)-ATP. 1-(5-Phospho-D-ribosyl)-ATP + Diphosphate <=> ATP + 5-Phospho-alpha-D-ribose 1-diphosphate (R01071, EC 2.4.2.17). Catalysed by ATP phosphoribosyltransferase: MTTB_00790.
2) 1-(5-Phospho-D-ribosyl)-ATP <=> Phosphoribosyl-AMP. 1-(5-Phospho-D-ribosyl)-ATP + H2O <=> Phosphoribosyl-AMP + Diphosphate (R04035, EC 3.6.1.31). Catalysed by phosphoribosyl-ATP pyrophosphohydrolase: MTTB_01570.
3) Phosphoribosyl-AMP <=> 5-(5-Phospho-D-ribosylaminoformimino)-1-(5-phosphoribosyl)-imidazole-4-carboxamide. Phosphoribosyl-AMP + H2O <=> 5-(5-Phospho-D-ribosylaminoformimino)-1-(5-phosphoribosyl)-imidazole-4-carboxamide (R04037, EC 3.5.4.19). Catalysed by phosphoribosyl-AMP cyclohydrolase: MTTB_08880.
4) 5-(5-Phospho-D-ribosylaminoformimino)-1-(5-phosphoribosyl)-imidazole-4-carboxamide <=> N-(5'-Phospho-D-1'-ribulosylformimino)-5-amino-1-(5''-phospho-D-ribosyl)-4-imidazolecarboxamide (R04640, EC 5.3.1.16). Catalysed by phosphoribosylformimino-5-aminoimidazole carboxamide ribotide isomerase: MTTB_05340, MTTB_10190.
5) N-(5'-Phospho-D-1'-ribulosylformimino)-5-amino-1-(5''-phospho-D-ribosyl)-4-imidazolecarboxamide <=> D-erythro-1-(Imidazol-4-yl)glycerol 3-phosphate. N-(5'-Phospho-D-1'-ribulosylformimino)-5-amino-1-(5''-phospho-D-ribosyl)-4-imidazolecarboxamide + L-Glutamine <=> D-erythro-1-(Imidazol-4-yl)glycerol 3-phosphate + 1-(5'-Phosphoribosyl)-5-amino-4-imidazolecarboxamide + L-Glutamate (R04558, EC 4.3.2.10). Catalysed by imidazole glycerol-phosphate synthase subunit HisF: MTTB_01080; imidazole glycerol-phosphate synthase subunit HisH: MTTB_15110.
6) D-erythro-1-(Imidazol-4-yl)glycerol 3-phosphate <=> 3-(Imidazol-4-yl)-2-oxopropyl phosphate. D-erythro-1-(Imidazol-4-yl)glycerol 3-phosphate <=> 3-(Imidazol-4-yl)-2-oxopropyl phosphate + H2O (R03457, EC 4.2.1.19). Catalysed by imidazoleglycerol-phosphate dehydratase: MTTB_00410.
7) 3-(Imidazol-4-yl)-2-oxopropyl phosphate <=> L-Histidinol phosphate. L-Histidinol phosphate + 2-Oxoglutarate <=> 3-(Imidazol-4-yl)-2-oxopropyl phosphate + L-Glutamate (R03243, EC 2.6.1.9). Catalysed by histidinol-phosphate aminotransferase: MTTB_12620.
8) L-Histidinol phosphate <=> L-Histidinol. Reaction R03013. No gene is listed for this step.
9) L-Histidinol <=> L-Histidinal. L-Histidinol + NAD+ <=> L-Histidinal + NADH + H+ (R03012, EC 1.1.1.23). Catalysed by histidinol dehydrogenase: MTTB_08670.
10) L-Histidinal <=> L-Histidine. L-Histidinal + H2O + NAD+ <=> L-Histidine + NADH + H+ (R01163, EC 1.1.1.23). Catalysed by histidinol dehydrogenase: MTTB_08670.

[Heme biosynthesis, plants and bacteria, glutamate => heme (module M00121, partly present)]
1) L-Glutamate <=> L-Glutamyl-tRNA(Glu). tRNA(Glu) + L-Glutamate + ATP <=> L-Glutamyl-tRNA(Glu) + Diphosphate + AMP (R05578, EC 6.1.1.17). Catalysed by glutamyl-tRNA synthetase: MTTB_10910.
2) L-Glutamyl-tRNA(Glu) <=> (S)-4-Amino-5-oxopentanoate. L-Glutamyl-tRNA(Glu) + NADPH + H+ <=> (S)-4-Amino-5-oxopentanoate + tRNA(Glu) + NADP+ (R04109, EC 1.2.1.70). Catalysed by glutamyl-tRNA reductase: MTTB_04120.
3) (S)-4-Amino-5-oxopentanoate <=> 5-Aminolevulinate. 5-Aminolevulinate <=> (S)-4-Amino-5-oxopentanoate (R02272, EC 5.4.3.8). Catalysed by glutamate-1-semialdehyde 2,1-aminomutase: MTTB_08700.
4) 5-Aminolevulinate <=> Porphobilinogen. 2 5-Aminolevulinate <=> Porphobilinogen + 2 H2O (R00036, EC 4.2.1.24). Catalysed by porphobilinogen synthase: MTTB_07970.
5) Porphobilinogen <=> Hydroxymethylbilane. 4 Porphobilinogen + H2O <=> Hydroxymethylbilane + 4 Ammonia (R00084, EC 2.5.1.61). Catalysed by hydroxymethylbilane synthase: MTTB_05070.
6) Hydroxymethylbilane <=> Uroporphyrinogen III. Hydroxymethylbilane <=> Uroporphyrinogen III + H2O (R03165, EC 4.2.1.75). Catalysed by uroporphyrinogen-III synthase: MTTB_08270.
7) Uroporphyrinogen III <=> Coproporphyrinogen III. Reaction R03197. No gene is listed for this step.
8) Coproporphyrinogen III <=> Protoporphyrinogen IX. Reaction R03220 or R06895. No gene is listed for this step.
9) Protoporphyrinogen IX <=> Protoporphyrin. Protoporphyrinogen IX + 3 Quinone <=> Protoporphyrin + 3 Hydroquinone (R09489, EC 1.3.5.3). Catalysed by menaquinone-dependent protoporphyrinogen oxidase: hemG (MTTB_09400).
10) Protoporphyrin <=> Heme. Reaction R00310. No gene is listed for this step.

[Siroheme biosynthesis, glutamyl-tRNA => siroheme (module M00846, partly present)]
1) L-Glutamyl-tRNA(Glu) <=> (S)-4-Amino-5-oxopentanoate. Reaction R04109 (MTTB_04120), as in step 2 of module M00121.
2) (S)-4-Amino-5-oxopentanoate <=> 5-Aminolevulinate. Reaction R02272 (MTTB_08700), as in step 3 of module M00121.
3) 5-Aminolevulinate <=> Porphobilinogen. Reaction R00036 (MTTB_07970), as in step 4 of module M00121.
4) Porphobilinogen <=> Hydroxymethylbilane. Reaction R00084 (MTTB_05070), as in step 5 of module M00121.
5) Hydroxymethylbilane <=> Uroporphyrinogen III. Reaction R03165 (MTTB_08270), as in step 6 of module M00121.
6) Uroporphyrinogen III <=> Precorrin 2. 2 S-Adenosyl-L-methionine + Uroporphyrinogen III <=> 2 S-Adenosyl-L-homocysteine + Precorrin 2 (R03194, EC 2.1.1.107). Catalysed by uroporphyrin-III C-methyltransferase: MTTB_08260.
7) Precorrin 2 <=> Sirohydrochlorin. Precorrin 2 + NAD+ <=> Sirohydrochlorin + NADH + H+ (R03947, EC 1.3.1.76). Catalysed by precorrin-2 dehydrogenase: MTTB_04110.
8) Sirohydrochlorin <=> Siroheme. Reaction R02864. No gene is listed for this step.

[Shikimate pathway, phosphoenolpyruvate + erythrose-4P => chorismate (module M00022, partly present)]
1) Phosphoenolpyruvate + D-Erythrose 4-phosphate <=> 2-Dehydro-3-deoxy-D-arabino-heptonate 7-phosphate. Reaction R01826. No gene is listed for this step.
2) 2-Dehydro-3-deoxy-D-arabino-heptonate 7-phosphate <=> 3-Dehydroquinate. Reaction R03083. No gene is listed for this step.
3) 3-Dehydroquinate <=> 3-Dehydroshikimate. 3-Dehydroquinate <=> 3-Dehydroshikimate + H2O (R03084, EC 4.2.1.10). Catalysed by 3-dehydroquinate dehydratase I: MTTB_09990.
4) 3-Dehydroshikimate <=> Shikimate. Shikimate + NADP+ <=> 3-Dehydroshikimate + NADPH + H+ (R02413, EC 1.1.1.25). Catalysed by shikimate dehydrogenase: MTTB_08850.
5) Shikimate <=> Shikimate 3-phosphate. ATP + Shikimate <=> ADP + Shikimate 3-phosphate (R02412, EC 2.7.1.71). Catalysed by shikimate kinase: MTTB_05780.
6) Shikimate 3-phosphate <=> 5-O-(1-Carboxyvinyl)-3-phosphoshikimate. Phosphoenolpyruvate + Shikimate 3-phosphate <=> Orthophosphate + 5-O-(1-Carboxyvinyl)-3-phosphoshikimate (R03460, EC 2.5.1.19). Catalysed by 3-phosphoshikimate 1-carboxyvinyltransferase: MTTB_07000.
7) 5-O-(1-Carboxyvinyl)-3-phosphoshikimate <=> Chorismate. 5-O-(1-Carboxyvinyl)-3-phosphoshikimate <=> Chorismate + Orthophosphate (R01714, EC 4.2.3.5). Catalysed by chorismate synthase: MTTB_08010.

[Threonine biosynthesis, aspartate => homoserine => threonine (module M00018, partly present)]
1) L-Aspartate <=> 4-Phospho-L-aspartate. Reaction R00480 (MTTB_05810), as in step 1 of module M00527.
2) 4-Phospho-L-aspartate <=> L-Aspartate 4-semialdehyde. Reaction R02291 (MTTB_05840), as in step 2 of module M00527.
3) L-Aspartate 4-semialdehyde <=> L-Homoserine. L-Homoserine + NAD+ <=> L-Aspartate 4-semialdehyde + NADH + H+ (R01773, EC 1.1.1.3). Catalysed by homoserine dehydrogenase: MTTB_07460. Alternatively: L-Homoserine + NADP+ <=> L-Aspartate 4-semialdehyde + NADPH + H+ (R01775, EC 1.1.1.3). Catalysed by homoserine dehydrogenase: MTTB_07460.
4) L-Homoserine <=> O-Phospho-L-homoserine. Reaction R01771. No gene is listed for this step.
5) O-Phospho-L-homoserine <=> L-Threonine. O-Phospho-L-homoserine + H2O <=> L-Threonine + Orthophosphate (R01466, EC 4.2.3.1). Catalysed by threonine synthase: MTTB_08960.

[Ornithine-ammonia cycle (module M00978, partly present)]
1) Ammonia <=> L-Glutamine. ATP + L-Glutamate + Ammonia <=> ADP + Orthophosphate + L-Glutamine (R00253, EC 6.3.1.2). Catalysed by glutamine synthetase: MTTB_14960.
2) L-Glutamine <=> Carbamoyl phosphate. 2 ATP + L-Glutamine + HCO3- + H2O <=> 2 ADP + Orthophosphate + L-Glutamate + Carbamoyl phosphate (R00575, EC 6.3.5.5). Catalysed by carbamoyl-phosphate synthase large subunit: carB (MTTB_04270); carbamoyl-phosphate synthase small subunit: MTTB_04260.
3) Carbamoyl phosphate <=> L-Citrulline. Carbamoyl phosphate + L-Ornithine <=> Orthophosphate + L-Citrulline (R01398, EC 2.1.3.3). Catalysed by ornithine carbamoyltransferase: MTTB_00240.
4) L-Citrulline <=> N-(L-Arginino)succinate. ATP + L-Citrulline + L-Aspartate <=> AMP + Diphosphate + N-(L-Arginino)succinate (R01954, EC 6.3.4.5). Catalysed by argininosuccinate synthase: MTTB_01730.
5) N-(L-Arginino)succinate <=> L-Arginine. N-(L-Arginino)succinate <=> Fumarate + L-Arginine (R01086, EC 4.3.2.1). Catalysed by argininosuccinate lyase: MTTB_09120.
6) L-Arginine <=> CO2 + Ammonia. Reaction R13308. No gene is listed for this step.

[Phenylalanine biosynthesis, chorismate => phenylpyruvate => phenylalanine (module M00024, partly present)]
1) Chorismate <=> Prephenate (R01715, EC 5.4.99.5). Catalysed by chorismate mutase: MTTB_05790.
2) Prephenate <=> Phenylpyruvate. Prephenate <=> Phenylpyruvate + H2O + CO2 (R01373, EC 4.2.1.51). Catalysed by prephenate dehydratase: MTTB_02050.
3) Phenylpyruvate <=> L-Phenylalanine. L-Phenylalanine + 2-Oxoglutarate <=> Phenylpyruvate + L-Glutamate (R00694, EC 2.6.1.1, 2.6.1.9). Catalysed by aspartate aminotransferase: MTTB_11680; histidinol-phosphate aminotransferase: MTTB_12620.

[Further reactions]
- 2-Phosphoglycolate <=> Glycolate. 2-Phosphoglycolate + H2O <=> Glycolate + Orthophosphate (R01334, EC 3.1.3.18). Catalysed by phosphoglycolate phosphatase: MTTB_03630.
- Glycine <=> L-Serine. 5,10-Methylenetetrahydrofolate + Glycine + H2O <=> Tetrahydrofolate + L-Serine (R00945, EC 2.1.2.1). Catalysed by glycine hydroxymethyltransferase: MTTB_15520.
- Glycine <=> Ammonia. Glycine + Tetrahydrofolate + NAD+ <=> 5,10-Methylenetetrahydrofolate + Ammonia + CO2 + NADH + H+ (R01221, EC 1.4.1.27). Catalysed by dihydrolipoyl dehydrogenase: MTTB_13940.
- D-Ribulose 5-phosphate <=> L-3,4-Dihydroxybutan-2-one 4-phosphate. D-Ribulose 5-phosphate <=> L-3,4-Dihydroxybutan-2-one 4-phosphate + Formate (R07281, EC 4.1.99.12). Catalysed by 3,4-dihydroxy 2-butanone 4-phosphate synthase: MTTB_00730.
- 5-Amino-6-(1-D-ribitylamino)uracil + L-3,4-Dihydroxybutan-2-one 4-phosphate <=> 6,7-Dimethyl-8-(D-ribityl)lumazine. 5-Amino-6-(1-D-ribitylamino)uracil + L-3,4-Dihydroxybutan-2-one 4-phosphate <=> 6,7-Dimethyl-8-(D-ribityl)lumazine + 2 H2O + Orthophosphate (R04457, EC 2.5.1.78). Catalysed by 6,7-dimethyl-8-ribityllumazine synthase: MTTB_15790.
- 6,7-Dimethyl-8-(D-ribityl)lumazine <=> Riboflavin. 2 6,7-Dimethyl-8-(D-ribityl)lumazine <=> Riboflavin + 5-Amino-6-(1-D-ribitylamino)uracil (R00066, EC 2.5.1.9). Catalysed by riboflavin synthase: MTTB_10620.
- FMN <=> FAD. ATP + FMN <=> Diphosphate + FAD (R00161, EC 2.7.7.2). Catalysed by FAD synthetase: MTTB_05330.
